modelSbo (franciscozorrilla/Chalmers-iGEM2018): Monobactam biosynthesis
Organism: an organism or community that the file does not name
3 reactions and 3 genes.

reaction | equation | compartment | EC | gene rule | PMID
r_0215: aspartate kinase | ATP + L-aspartate => 4-phospho-L-aspartate + ADP | cytoplasm | 2.7.2.4 | KQC44364.1 | -
r_0219: aspartate-semialdehyde dehydrogenase | 4-phospho-L-aspartate + H+ + NADPH => L-aspartate 4-semialdehyde + NADP(+) + phosphate | cytoplasm | 1.2.1.11 | KQC44820.1 | -
r_1025: sulfate adenylyltransferase | ATP + H+ + sulphate => 5'-adenylyl sulfate + diphosphate | cytoplasm | 2.7.7.4 | KQC42964.1 | -

Genes: KQC44364.1, KQC44820.1, KQC42964.1